EMBL GEMs Anaerococcus prevotii DSM 20548: Glycolysis / Gluconeogenesis
Organism: Anaerococcus prevotii DSM 20548
18 reactions and 21 genes.
The model file names no subsystems; reactions are grouped by the subsystem or pathway that their identifiers have in BiGG, VMH, KEGG or MetaCyc, so a group may be only a fragment of its pathway.

1. Enolase, EC 4.2.1.11
   D-Glycerate 2-phosphate <-> H2O + Phosphoenolpyruvate  (cytosol)
   Genes: WP_015777699.1

2. Pyruvate kinase, EC 2.7.1.40
   ADP + H+ + Phosphoenolpyruvate -> ATP + Pyruvate  (cytosol)
   Genes: WP_015777626.1

3. L-lactate dehydrogenase, EC 1.1.1.27
   L-Lactate + NAD+ <-> H+ + NADH + Pyruvate  (cytosol)
   Genes: WP_015777995.1 or WP_015778155.1

4. Phosphoglycerate mutase, EC 5.4.2.12
   D-Glycerate 2-phosphate <-> 3-Phospho-D-glycerate  (cytosol)
   Genes: WP_012803650.1

5. Phosphoglycerate kinase, EC 2.7.2.3
   3-Phospho-D-glycerate + ATP <-> 3-Phospho-D-glyceroyl phosphate + ADP  (cytosol)
   Genes: WP_015777697.1

6. Glyceraldehyde-3-phosphate dehydrogenase, EC 1.2.1.59
   Glyceraldehyde 3-phosphate + NAD+ + Phosphate <-> 3-Phospho-D-glyceroyl phosphate + H+ + NADH  (cytosol)
   Genes: WP_015777696.1

7. Fructose-bisphosphate aldolase, EC 4.1.2.13
   D-Fructose 1,6-bisphosphate <-> Dihydroxyacetone phosphate + Glyceraldehyde 3-phosphate  (cytosol)
   Genes: WP_015777680.1

8. Triose-phosphate isomerase, EC 5.3.1.1
   Dihydroxyacetone phosphate <-> Glyceraldehyde 3-phosphate  (cytosol)
   Genes: WP_015777697.1 or WP_015777698.1

9. Fructose-bisphosphatase, EC 3.1.3.11
   D-Fructose 1,6-bisphosphate + H2O -> D-Fructose 6-phosphate + Phosphate  (cytosol)
   Genes: WP_015777402.1

10. Phosphofructokinase, EC 2.7.1.11
   ATP + D-Fructose 6-phosphate -> ADP + D-Fructose 1,6-bisphosphate + H+  (cytosol)
   Genes: WP_015777625.1 or WP_015778505.1

11. Glucose-6-phosphate isomerase, EC 5.3.1.9
   D-Glucose 6-phosphate <-> D-Fructose 6-phosphate  (cytosol)
   Genes: WP_015778575.1

12. Glucose-6-phosphate phosphatase, EC 3.1.3.9
   D-Glucose 6-phosphate + H2O -> D-Glucose + Phosphate  (cytosol)
   Genes: WP_015777693.1

13. Hexokinase (D-glucose:ATP), EC 2.7.1.2
   ATP + D-Glucose -> ADP + D-Glucose 6-phosphate + H+  (cytosol)
   Genes: WP_015777825.1

14. 1,4-alpha-glucan branching enzyme (glycogen -> bglycogen), EC 2.4.1.18
   Glycogen -> Branching glycogen  (cytosol)
   Genes: WP_015778202.1

15. Glycogen phosphorylase, EC 2.4.1.1
   Branching glycogen + Phosphate -> D-Glucose 1-phosphate  (cytosol)
   Genes: WP_041449731.1

16. Glucose-1-phosphate adenylyltransferase, EC 2.7.7.27
   ATP + D-Glucose 1-phosphate + H+ -> ADPglucose + Diphosphate  (cytosol)
   Genes: WP_015777799.1 or WP_015777800.1

17. Glycogen synthase (ADPGlc), EC 2.4.1.21
   ADPglucose -> ADP + Glycogen + H+  (cytosol)
   Genes: WP_015777801.1

18. Glycogen phosphorylase
   Glycogen + Phosphate -> D-Glucose 1-phosphate  (cytosol)
   Genes: WP_015777802.1 or WP_015778202.1 or WP_041449731.1